Pathway: Chloroalkane and chloroalkene degradation - Mesorhizobium sp. J8
KEGG pathway mesj00625
Organism: Mesorhizobium sp. J8 (Prokaryotes > Bacteria > Alphaproteobacteria > Mesorhizobium)
The steps and any description are KEGG's general ones. This genome's genes are matched to them by orthology.
Class: Metabolism > Xenobiotics biodegradation and metabolism

[Reactions]
  Chloroacetaldehyde => Chloroacetic acid. Chloroacetaldehyde + NAD+ + H2O <=> Chloroacetic acid + NADH + H+ (R05286, EC 1.2.1.3). Catalysed by aldehyde dehydrogenase (NAD+): MJ8_03620, MJ8_28980, MJ8_44660, MJ8_57780.
  Chloroacetic acid => Glycolate. Chloroacetic acid + H2O <=> Glycolate + Hydrochloric acid (R05287, EC 3.8.1.2, 3.8.1.3). Catalysed by 2-haloacid dehalogenase: MJ8_20610; haloacetate dehalogenase: MJ8_26640.
  trans-3-Chloro-2-propene-1-ol => trans-3-Chloroallyl aldehyde. trans-3-Chloro-2-propene-1-ol + NAD+ <=> trans-3-Chloroallyl aldehyde + NADH + H+ (R05233, EC 1.1.1.1). Catalysed by alcohol dehydrogenase: MJ8_39620; S-(hydroxymethyl)glutathione dehydrogenase / alcohol dehydrogenase: MJ8_37980, MJ8_44990; alcohol dehydrogenase, propanol-preferring: MJ8_39620, MJ8_46200.
  trans-3-Chloroallyl aldehyde => trans-3-Chloroacrylic acid. trans-3-Chloroallyl aldehyde + H2O <=> trans-3-Chloroacrylic acid + 2 H+ (R05237, EC 1.2.1.3). Catalysed by aldehyde dehydrogenase (NAD+): MJ8_03620, MJ8_28980, MJ8_44660, MJ8_57780.
  cis-3-Chloro-2-propene-1-ol => cis-3-Chloroallyl aldehyde. cis-3-Chloro-2-propene-1-ol + NAD+ <=> cis-3-Chloroallyl aldehyde + NADH + H+ (R05234, EC 1.1.1.1). Catalysed by alcohol dehydrogenase: MJ8_39620; S-(hydroxymethyl)glutathione dehydrogenase / alcohol dehydrogenase: MJ8_37980, MJ8_44990; alcohol dehydrogenase, propanol-preferring: MJ8_39620, MJ8_46200.
  cis-3-Chloroallyl aldehyde => cis-3-Chloroacrylic acid. cis-3-Chloroallyl aldehyde + H2O <=> cis-3-Chloroacrylic acid + 2 H+ (R05238, EC 1.2.1.3). Catalysed by aldehyde dehydrogenase (NAD+): MJ8_03620, MJ8_28980, MJ8_44660, MJ8_57780.
  Acetylene => Ethylene. Acetylene + Reduced ferredoxin + 2 H+ + ATP + H2O <=> Ethylene + Oxidized ferredoxin + ADP + Orthophosphate (R05496, EC 1.18.6.1). Catalysed by nitrogenase molybdenum-iron protein alpha chain: MJ8_13820; nitrogenase iron protein NifH: MJ8_13810; nitrogenase molybdenum-iron protein beta chain: MJ8_13830.
